PlantCoreMetabolism v2.0.0 (sshameer/Sorghum): inosine-5'-phosphatebiosynthesisII, inosine-5'-phosphatebiosynthesisI
Organism: an organism or community that the file does not name
4 reactions.

1. SAICARSYN-RXN:Phosphoribosylaminoimidazole-succinocarboxamide synthetase (SAICARSYN_RXN_p), EC 6.3.2.6
   0.1 aATP + L-ASPARTATE + 0.88 PHOSPHORIBOSYL-CARBOXY-AMINOIMIDAZOLE + 0.9 ATP + 0.12 aPHOSPHORIBOSYL-CARBOXY-AMINOIMIDAZOLE -> P-RIBOSYL-4-SUCCCARB-AMINOIMIDAZOLE + 0.2 aADP + Pi + 0.8 ADP + 1.02 H+  (plastid)

2. AICARSYN-RXN:Adenylosuccinate lyase (AICARSYN_RXN_p), EC 4.3.2.2
   P-RIBOSYL-4-SUCCCARB-AMINOIMIDAZOLE -> Fumarate + AICAR  (plastid)

3. AICARTRANSFORM-RXN:Phosphoribosylaminoimidazolecarboxamide formyltransferase (AICARTRANSFORM_RXN_p), EC 2.1.2.3
   10-FORMYL-THF + AICAR -> Tetrahydrofolate + PHOSPHORIBOSYL-FORMAMIDO-CARBOXAMIDE  (plastid)

4. IMPCYCLOHYDROLASE-RXN:NIL (IMPCYCLOHYDROLASE_RXN_p), EC 3.5.4.10
   PHOSPHORIBOSYL-FORMAMIDO-CARBOXAMIDE -> H2O + IMP  (plastid)